One subsystem of Path2Models BMID000000142587, a genome-scale metabolic model of Francisella cf. novicida (strain 3523): 18 reactions and 16 genes.
The model assigns no subsystems; reactions are grouped by the KEGG pathway of their KEGG reaction, so a group may be only a fragment of its pathway. Arrows are two-way because the pipeline did not curate directions.

reaction | equation | compartment | EC | gene rule | PMID
CDP-diacylglycerol:L-serine 3-phosphatidyltransferase | H(+) + CMP + 3-sn-phosphatidyl-L-serine ⇌ a CDP-diacylglycerol + L-serine | intracellular | 2.7.8.8 | FN3523_0327 | -
CDP-diacylglycerol:choline O-phosphatidyltransferase | H(+) + a 1,2-diacyl-sn-glycero-3-phosphocholine + CMP ⇌ a CDP-diacylglycerol + choline | intracellular | 2.7.8.24 | FN3523_1538 | -
CTP:phosphatidate cytidyltransferase | H(+) + diphosphate(3-) + a CDP-diacylglycerol ⇌ H(+) + a 1,2-diacylglycerol-3-phosphate + CTP(3-) | intracellular | 2.7.7.41 | FN3523_0218 | -
acyl-CoA:1-acyl-sn-glycerol-3-phosphate 2-O-acyltransferase | a 1,2-diacylglycerol-3-phosphate + CoA ⇌ 1-acyl-sn-glycerol 3-phosphate + acyl-CoA | intracellular | 2.3.1.51 | FN3523_1819 or FN3523_1820 | -
acyl-CoA:sn-glycerol-3-phosphate 1-O-acyltransferase | CoA + 1-acyl-sn-glycerol 3-phosphate ⇌ acyl-CoA + sn-glycerol 3-phosphate(2-) | intracellular | 2.3.1.15 | FN3523_0764 or FN3523_1400 | -
Phosphatidylglycerol cholinephosphohydrolase | H2O + sn-glycerol 3-phosphate(2-) ⇌ H(+) + 1,2-diacyl-sn-glycerol + sn-glycerol 3-phosphate(2-) | intracellular | 3.1.4.3 | FN3523_0069 | -
Phosphatidylcholine cholinephosphohydrolase | H(+) + choline phosphate + 1,2-diacyl-sn-glycerol ⇌ a 1,2-diacyl-sn-glycero-3-phosphocholine + H2O | intracellular | 3.1.4.3 | FN3523_0069 | -
Phosphatidylethanolamine ethanolaminephosphohydrolase | H2O + sn-glycero-3-phosphoethanolamine zwitterion ⇌ phosphoethanolamine + 1,2-diacyl-sn-glycerol | intracellular | 3.1.4.3 | FN3523_0069 | -
sn-Glycero-3-phosphoethanolamine glycerophosphohydrolase | H2O + sn-glycero-3-phosphoethanolamine zwitterion ⇌ H(+) + ethanolamine + sn-glycerol 3-phosphate(2-) | intracellular | 3.1.4.2, 3.1.4.46 | FN3523_0583 or FN3523_0755 | -
L-1-phosphatidylethanolamine:L-serine phosphatidyltransferase | ethanolamine + 3-sn-phosphatidyl-L-serine ⇌ sn-glycero-3-phosphoethanolamine zwitterion + L-serine | intracellular | 2.7.8.29 | FN3523_0436 | -
Phsophatidyl-L-serine carboxy-lyase | H(+) + 3-sn-phosphatidyl-L-serine ⇌ CO(2) + sn-glycero-3-phosphoethanolamine zwitterion | intracellular | 4.1.1.65 | FN3523_0436 | -
sn-Glycerol-3-phosphate:NAD+ 2-oxidoreductase | H(+) + NADH(2-) + glycerone phosphate ⇌ sn-glycerol 3-phosphate(2-) + NAD(+) | intracellular | 1.1.1.261, 1.1.1.8, 1.1.1.94 | FN3523_0362 | -
sn-Glycerol-3-phosphate:NADP+ 2-oxidoreductase | H(+) + NADPH + glycerone phosphate ⇌ NADP(+) + sn-glycerol 3-phosphate(2-) | intracellular | 1.1.1.261, 1.1.1.94 | FN3523_0362 | -
sn-Glycerol-3-phosphate:(acceptor) 2-oxidoreductase | H(+) + sn-glycerol 3-phosphate(2-) + FAD ⇌ H(+) + FADH2 + glycerone phosphate | intracellular | 1.1.5.3, 1.1.99.5 | FN3523_1646 | -
sn-Glycero-3-phosphocholine glycerophosphohydrolase | H2O + L-alpha-glycerophosphocholine ⇌ H(+) + sn-glycerol 3-phosphate(2-) + choline | intracellular | 3.1.4.2, 3.1.4.46 | FN3523_0583 or FN3523_0755 | -
CDP-diacylglycerol:sn-glycerol-3-phosphate 3-phosphatidyltransferase | H(+) + CMP + 3-(3-sn-phosphatidyl)-sn-glycerol 1-phosphate ⇌ a CDP-diacylglycerol + sn-glycerol 3-phosphate(2-) | intracellular | 2.7.8.5 | FN3523_0220 | -
CDP-diacylglycerol:phosphatidylglycerol 3-phosphatidyltransferase | H(+) + CMP + a cardiolipin ⇌ a CDP-diacylglycerol + sn-glycerol 3-phosphate(2-) | intracellular | 2.7.8.-, 2.7.8.5 | FN3523_0909 or FN3523_0910 | -
R07390 | alditol + a cardiolipin ⇌ 2 sn-glycerol 3-phosphate(2-) | intracellular | 2.7.8.- | FN3523_0909 or FN3523_0910 | -

Genes: FN3523_0327, FN3523_1819, FN3523_1820, FN3523_0764, FN3523_1400, FN3523_1538, FN3523_0069, FN3523_0583, FN3523_0755, FN3523_0362, FN3523_1646, FN3523_0218, FN3523_0436, FN3523_0220, FN3523_0909, FN3523_0910

Subsystem: Glycerophospholipid metabolism